Lactobacillus salivarius strain NCIMB8818 (Tjmoutinho/Lactobacillus): Glycine, serine and threonine metabolism
Organism: Ligilactobacillus salivarius
17 reactions and 23 genes.
The model file names no subsystems; reactions are grouped by the subsystem or pathway that their identifiers have in BiGG, VMH, KEGG or MetaCyc, so a group may be only a fragment of its pathway.

reaction | equation | compartment | EC | gene rule | PMID
ATP:L-aspartate 4-phosphotransferase | ATP + L-Aspartate <=> ADP + 4-Phospho-L-aspartate | cytosol | 2.7.2.4 | 1624__SBML_DOT.SBML_DOT__peg_._125 | -
L-Aspartate-4-semialdehyde:NADP+ oxidoreductase (phosphorylating) | NADPH + H+ + 4-Phospho-L-aspartate => NADP + Phosphate + L-Aspartate4-semialdehyde | cytosol | 1.2.1.11 | 1624__SBML_DOT.SBML_DOT__peg_._1177 or 1624__SBML_DOT.SBML_DOT__peg_._1177 | -
L-Homoserine:NAD+ oxidoreductase | NAD + L-Homoserine <=> NADH + H+ + L-Aspartate4-semialdehyde | cytosol | 1.1.1.3 | 1624__SBML_DOT.SBML_DOT__peg_._633 or 1624__SBML_DOT.SBML_DOT__peg_._633 | -
L-Homoserine:NADP+ oxidoreductase | NADP + L-Homoserine <=> NADPH + H+ + L-Aspartate4-semialdehyde | cytosol | 1.1.1.3 | 1624__SBML_DOT.SBML_DOT__peg_._633 or 1624__SBML_DOT.SBML_DOT__peg_._633 | -
ATP:(R)-glycerate 3-phosphotransferase | ATP + Glycerate <=> ADP + H+ + 3-Phosphoglycerate | cytosol | 2.7.1.31 | 1624__SBML_DOT.SBML_DOT__peg_._1334 or 1624__SBML_DOT.SBML_DOT__peg_._1372 | -
3-Phospho-D-glycerate:NAD+ 2-oxidoreductase | NAD + 3-Phosphoglycerate <=> NADH + H+ + 3-Phosphonooxypyruvate | cytosol | 1.1.1.95 | 1624__SBML_DOT.SBML_DOT__peg_._166 or 1624__SBML_DOT.SBML_DOT__peg_._751 | -
3-Phosphoserine:2-oxoglutarate aminotransferase | 2-Oxoglutarate + phosphoserine <=> L-Glutamate + 3-Phosphonooxypyruvate | cytosol | 2.6.1.52 | 1624__SBML_DOT.SBML_DOT__peg_._750 | -
ATP:L-homoserine O-phosphotransferase | ATP + L-Homoserine <=> ADP + H+ + O-Phospho-L-homoserine | cytosol | 2.7.1.39 | 1624__SBML_DOT.SBML_DOT__peg_._632 | -
O-phospho-L-homoserine phosphate-lyase (adding water;L-threonine-forming) | H2O + O-Phospho-L-homoserine => Phosphate + L-Threonine | cytosol | 4.2.3.1, 4.2.99.2 | 1624__SBML_DOT.SBML_DOT__peg_._635 | -
L-Arginine:glycine amidinotransferase | Glycine + L-Arginine <=> Ornithine + Glycocyamine | cytosol | 2.1.4.1 | 1624__SBML_DOT.SBML_DOT__peg_._922 or 1624__SBML_DOT.SBML_DOT__peg_._984 | -
rxn12191 | NADP + Choline <=> NADPH + H+ + Betaine aldehyde | cytosol | 1.1.1.-, 1.1.1.1 | 1624__SBML_DOT.SBML_DOT__peg_._1056 or 1624__SBML_DOT.SBML_DOT__peg_._482 or 1624__SBML_DOT.SBML_DOT__peg_._717 or 1624__SBML_DOT.SBML_DOT__peg_._937 | -
choline dehydrogenase | NAD + Choline <=> NADH + H+ + Betaine aldehyde | cytosol | 1.1.1.1 | 1624__SBML_DOT.SBML_DOT__peg_._1056 or 1624__SBML_DOT.SBML_DOT__peg_._482 or 1624__SBML_DOT.SBML_DOT__peg_._717 or 1624__SBML_DOT.SBML_DOT__peg_._937 | -
L-cystathionine cysteine-lyase (deaminating; 2-oxobutanoate-forming) | H2O + Cystathionine => NH3 + L-Cysteine + 2-Oxobutyrate | cytosol | 4.4.1.1 | 1624__SBML_DOT.SBML_DOT__peg_._41 | -
L-serine hydro-lyase (adding hydrogen sulfide, L-cysteine-forming) | L-Serine + H+ + H2S <=> H2O + L-Cysteine | cytosol | 4.2.1.22 | 1624__SBML_DOT.SBML_DOT__peg_._39 or 1624__SBML_DOT.SBML_DOT__peg_._40 | -
L-serine ammonia-lyase | L-Serine => NH3 + Pyruvate | cytosol | 4.2.1.13, 4.3.1.17, 4.3.1.19 | 1624__SBML_DOT.SBML_DOT__peg_._968 and 1624__SBML_DOT.SBML_DOT__peg_._969 | -
5,10-Methylenetetrahydrofolate:glycine hydroxymethyltransferase | H2O + Glycine + 5-10-Methylenetetrahydrofolate <=> L-Serine + Tetrahydrofolate | cytosol | 2.1.2.1 | 1624__SBML_DOT.SBML_DOT__peg_._1923 | -
S-aminomethyldihydrolipoylprotein:(6S)-tetrahydrofolate aminomethyltransferase (ammonia-forming) | Tetrahydrofolate + S-Aminomethyldihydrolipoylprotein => NH3 + 5-10-Methylenetetrahydrofolate + Dihydrolipolprotein | cytosol | 2.1.2.10 | 1624__SBML_DOT.SBML_DOT__peg_._1714 | -